One subsystem of AGORA2 Escherichia coli P0304777 4, a genome-scale metabolic model of Escherichia coli P0304777 4, version 2.01: 77 reactions and 47 genes.

1. 2,3-Cyclic UMP 3-nucleotidohydrolase, EC 3.1.4.16
   2,3-cyclic UMP(1-) + H2O → 3-UMP(2-) + H+  (cytosol)
   Genes: ECP03047774_RS22905
   MetaNetX MNXR34

2. 2,3-Cyclic CMP 3-nucleotidohydrolase, EC 3.1.4.16
   2,3-Cyclic CMP + H2O → 3-cmp + H+  (cytosol)
   Genes: ECP03047774_RS22905
   MetaNetX MNXR35

3. 2,3-Cyclic AMP 3-nucleotidohydrolase, EC 3.1.4.16
   2,3-Cyclic AMP + H2O → 3-AMP(2-) + H+  (cytosol)
   Genes: ECP03047774_RS22905
   MetaNetX MNXR36

4. 2,3-Cyclic GMP 3-nucleotidohydrolase, EC 3.1.4.16
   2,3-Cyclic GMP + H2O → 3-GMP + H+  (cytosol)
   Genes: ECP03047774_RS22905
   MetaNetX MNXR37

5. Adenylate Kinase, EC 2.7.4.3
   AMP + ATP ⇌ 2 ADP  (cytosol)
   Genes: 1116166.3.471_17.peg
   Rhea 12976; KEGG R00127; MetaNetX MNXR95450

6. adenylate kinase (Inorganic triphosphate), EC 2.7.4.3
   AMP + triphosphate(5-) ⇌ ADP + Diphosphate  (cytosol)
   Genes: ECP03047774_RS02290
   MetaNetX MNXR480

7. Adentylate Kinase (GTP), EC 2.7.4.10, 2.7.4.4
   AMP + GTP ⇌ ADP + GDP  (cytosol)
   Genes: 1116166.3.471_17.peg
   MetaNetX MNXR95452

8. Adenylate Cyclase, EC 4.6.1.1
   ATP → 3,5-cyclic AMP(1-) + Diphosphate  (cytosol)
   Genes: (ECP03047774_RS16705 or ECP03047774_RS20675) or (ECP03047774_RS16705 or ECP03047774_RS20675)
   Rhea 15392; KEGG R00089; MetaNetX MNXR95444

9. ADPribose Diphosphatase, EC 3.6.1.13
   ADPribose + H2O → AMP + 2 H+ + alpha-D-Ribose 5-phosphate  (cytosol)
   Genes: ECP03047774_RS16600
   MetaNetX MNXR95480

10. AMP nucleosidase, EC 3.2.2.4
   AMP + H2O → Adenine + alpha-D-Ribose 5-phosphate  (cytosol)
   Genes: ECP03047774_RS10750
   MetaNetX MNXR68363

11. adenine deaminase, EC 3.5.4.2
   Adenine + H2O + H+ → Hypoxanthine + Ammonium  (cytosol)
   Genes: ECP03047774_RS19940
   Rhea 23691; KEGG R01244; MetaNetX MNXR95443

12. hypoxanthine dehydrogenase, EC 1.17.1.4
   H2O + Hypoxanthine + NAD+ → H+ + NADH + Xanthine  (cytosol)
   Genes: ECP03047774_RS01365 or ECP03047774_RS15565 or ECP03047774_RS15570
   Rhea 24673; KEGG R01768; MetaNetX MNXR100747

13. Purine-Nucleoside Phosphorylase (Xanthosine), EC 2.4.2.-, 2.4.2.1
   phosphate + xanthosine ⇌ alpha-D-Ribose 1-phosphate + Xanthine  (cytosol)
   Genes: ECP03047774_RS24230 or ECP03047774_RS12825
   Rhea 27641; KEGG R02297; MetaNetX MNXR103349

14. Purine-Nucleoside Phosphorylase (Adenosine), EC 2.4.2.1
   Adenosine + phosphate ⇌ Adenine + alpha-D-Ribose 1-phosphate  (cytosol)
   Genes: ECP03047774_RS24230 or ECP03047774_RS12825
   Rhea 27645; KEGG R01561; MetaNetX MNXR103343

15. Ap4A hydrolase, EC 3.6.1.41
   P(1),P(4)-bis(5-adenosyl) tetraphosphate(4-) + H2O → 2 ADP + 2 H+  (cytosol)
   Genes: ECP03047774_RS00230
   MetaNetX MNXR734

16. 3, 5-Bisphosphate Nucleotidase, EC 3.1.3.7, 3.1.3.97
   H2O + adenosine 3,5-bismonophosphate(4-) → AMP + phosphate  (cytosol)
   Genes: ECP03047774_RS22910
   Rhea 10043; KEGG R00188; MetaNetX MNXR96321

17. ATPcytidine 5-Phosphotransferase, EC 2.7.1.213, 2.7.1.48
   ATP + Cytidine → ADP + CMP + H+  (cytosol)
   Genes: ECP03047774_RS11165
   Rhea 24677; KEGG R00513; MetaNetX MNXR97041

18. cytidine kinase (GTP), EC 2.7.1.213, 2.7.1.48
   Cytidine + GTP → CMP + GDP + H+  (cytosol)
   Genes: ECP03047774_RS11165
   Rhea 28165; KEGG R00517; MetaNetX MNXR97042

19. Cytidylate Kinase (CMP), EC 2.7.4.14, 2.7.4.25
   ATP + CMP ⇌ ADP + CDP  (cytosol)
   Genes: ECP03047774_RS04710
   Rhea 11603; KEGG R00512; MetaNetX MNXR97047

20. adenylate kinase (CTP)
   AMP + CTP ⇌ ADP + CDP  (cytosol)
   Genes: 1116166.3.471_17.peg

21. Nucleoside-Diphosphate Kinase (ATP:CDP), EC 2.7.4.6
   ATP + CDP ⇌ ADP + CTP  (cytosol)
   Genes: ECP03047774_RS13370
   Rhea 25240; KEGG R00570; MetaNetX MNXR101936

22. dCTP deaminase, EC 3.5.4.13
   CTP + H2O + H+ → Ammonium + UTP  (cytosol)
   Genes: ECP03047774_RS11160
   MetaNetX MNXR82167

23. CTP Synthase (NH3), EC 6.3.4.2
   ATP + Ammonium + UTP → ADP + CTP + 2 H+ + phosphate  (cytosol)
   Genes: ECP03047774_RS15025
   Rhea 16600; KEGG R00571; MetaNetX MNXR96944

24. ribonucleoside-triphosphate reductase (CTP), EC 1.17.4.2
   CTP + Reduced thioredoxin → dCTP + H2O + Oxidized thioredoxin  (cytosol)
   Genes: ECP03047774_RS23020
   KEGG R02022; MetaNetX MNXR104076

25. adenylate kinase (dCTP)
   AMP + dCTP ⇌ ADP + dCDP  (cytosol)
   Genes: 1116166.3.471_17.peg

26. Cytidylate Kinase (dCMP), EC 2.7.4.13, 2.7.4.14, 2.7.4.25
   ATP + dCMP ⇌ ADP + dCDP  (cytosol)
   Genes: ECP03047774_RS04710
   Rhea 25097; KEGG R01665; MetaNetX MNXR97053

27. Nucleoside-Diphosphate Kinase (ATP:dCDP), EC 2.7.4.6
   ATP + dCDP ⇌ ADP + dCTP  (cytosol)
   Genes: ECP03047774_RS13370
   Rhea 27681; KEGG R02326; MetaNetX MNXR101939

28. dCTP deaminase, EC 3.5.4.13
   dCTP + H2O + H+ → dUTP + Ammonium  (cytosol)
   Genes: ECP03047774_RS11160
   Rhea 22683; KEGG R02325; MetaNetX MNXR97201

29. adenylate kinase (dUTP)
   AMP + dUTP ⇌ ADP + dUDP  (cytosol)
   Genes: 1116166.3.471_17.peg

30. Nucleoside-Diphosphate Kinase (ATP:dUDP), EC 2.7.4.6
   ATP + dUDP ⇌ ADP + dUTP  (cytosol)
   Genes: ECP03047774_RS13370
   Rhea 28585; KEGG R02331; MetaNetX MNXR101938

31. UTPcytidine 5-phosphotransferase, EC 2.7.1.48
   Cytidine + UTP → CMP + H+ + UDP  (cytosol)
   Genes: ECP03047774_RS11165
   MetaNetX MNXR73672

32. Nucleoside-Diphosphate Kinase (ATP:UDP), EC 2.7.4.6
   ATP + UDP ⇌ ADP + UTP  (cytosol)
   Genes: 1116166.3.2635_16.peg
   Rhea 25101; KEGG R00156; MetaNetX MNXR101935

33. ribonucleoside-triphosphate reductase (UTP), EC 1.17.4.2
   Reduced thioredoxin + UTP → dUTP + H2O + Oxidized thioredoxin  (cytosol)
   Genes: ECP03047774_RS23020
   KEGG R02023; MetaNetX MNXR104079

34. Uridine triphosphate:AMP phosphotransferase, EC 2.7.4.10
   AMP + UTP ⇌ ADP + UDP  (cytosol)
   Genes: 1116166.3.471_17.peg
   MetaNetX MNXR73615

35. Ribonucleoside-Diphosphate Reductase (CDP), EC 1.17.4.1
   CDP + Reduced thioredoxin → dCDP + H2O + Oxidized thioredoxin  (cytosol)
   Genes: ECP03047774_RS12040 or (ECP03047774_RS14430 and ECP03047774_RS14425 and ECP03047774_RS14435) or ECP03047774_RS12035
   KEGG R02024; MetaNetX MNXR104064

36. Deoxyguanylate Kinase (dGMP:ATP), EC 2.7.4.12, 2.7.4.13, 2.7.4.8
   ATP + dGMP ⇌ ADP + dGDP  (cytosol)
   Genes: ECP03047774_RS19615 or ECP03047774_RS22230
   Rhea 12700; KEGG R02090; MetaNetX MNXR97320

37. adenylate kinase (dGTP)
   AMP + dGTP ⇌ ADP + dGDP  (cytosol)
   Genes: 1116166.3.471_17.peg

38. Nucleoside-Diphosphate Kinase (ATP:dGDP), EC 2.7.4.6
   ATP + dGDP ⇌ ADP + dGTP  (cytosol)
   Genes: ECP03047774_RS13370
   Rhea 27693; KEGG R01857; MetaNetX MNXR96118

39. Deoxyuridine Kinase (ATP:Deoxyuridine), EC 2.7.1.145, 2.7.1.21
   ATP + Deoxyuridine → ADP + dUMP + H+  (cytosol)
   Genes: ECP03047774_RS06740
   Rhea 28209; KEGG R02099; MetaNetX MNXR97817

40. Thymidylate Synthase, EC 2.1.1.45
   dUMP + 5,10-Methylenetetrahydrofolate → 7,8-Dihydrofolate + dTMP  (cytosol)
   Genes: 1116166.3.3014_20.peg
   KEGG R02101; MetaNetX MNXR104889

41. DTMP Kinase, EC 2.7.4.12, 2.7.4.13, 2.7.4.9
   ATP + dTMP → ADP + dTDP  (cytosol)
   Genes: ECP03047774_RS06115
   Rhea 13520; KEGG R02094; MetaNetX MNXR97804

42. adenylate kinase (dTTP)
   AMP + dTTP ⇌ ADP + dTDP  (cytosol)
   Genes: 1116166.3.471_17.peg

43. Nucleoside-Diphosphate Kinase (ATP:dTDP), EC 2.7.4.6
   ATP + dTDP ⇌ ADP + dTTP  (cytosol)
   Genes: ECP03047774_RS13370
   Rhea 27685; KEGG R02093; MetaNetX MNXR101937

44. Deoxyuridine Phosphorylase, EC 2.4.2.1, 2.4.2.2, 2.4.2.3, 2.4.2.4
   Deoxyuridine + phosphate ⇌ 2-Deoxy-D-ribose 1-phosphate + uracil  (cytosol)
   Genes: ECP03047774_RS24230
   Rhea 22827; KEGG R02484; MetaNetX MNXR97818

45. guanosine-5-triphosphate,3-diphosphate diphosphatase, EC 3.6.1.40
   Guanosine 3-diphosphate 5-triphosphate + H2O → H+ + phosphate + Guanosine 3,5-bis(diphosphate)  (cytosol)
   Genes: ECP03047774_RS20530
   MetaNetX MNXR69191

46. guanosine-3,5-bis(diphosphate) 3-diphosphatase, EC 3.1.7.2
   H2O + Guanosine 3,5-bis(diphosphate) → GDP + Diphosphate  (cytosol)
   Genes: ECP03047774_RS15045 or ECP03047774_RS19625
   MetaNetX MNXR69771

47. Inosine hydrolase, EC 3.2.2.8
   H2O + Inosine → Hypoxanthine + D-ribose  (cytosol)
   Genes: ECP03047774_RS00120 or ECP03047774_RS11655
   MetaNetX MNXR69281

48. Nucleoside-Diphosphate Kinase (ATP:GDP), EC 2.7.4.6
   ATP + GDP ⇌ ADP + GTP  (cytosol)
   Genes: ECP03047774_RS13370
   Rhea 27689; KEGG R00330; MetaNetX MNXR96119

49. 5-Nucleotidase (dAMP), EC 3.1.3.5, 3.1.3.89
   dAMP(2-) + H2O → 2-deoxyadenosine + phosphate  (cytosol)
   Genes: ECP03047774_RS02320
   Rhea 29374; KEGG R02088; MetaNetX MNXR102036

50. Deoxyadenosine Deaminase, EC 3.5.4.4
   2-deoxyadenosine + H2O + H+ → Deoxyinosine + Ammonium  (cytosol)
   Genes: ECP03047774_RS08685
   Rhea 28193; KEGG R02556; MetaNetX MNXR97076

51. 5-Nucleotidase (AMP), EC 3.1.3.5
   AMP + H2O → Adenosine + phosphate  (cytosol)
   Genes: ECP03047774_RS02320
   Rhea 29378; KEGG R00183; MetaNetX MNXR102037

52. 5-Nucleotidase (dGMP), EC 3.1.3.5, 3.1.3.89
   dGMP + H2O → Deoxyguanosine + phosphate  (cytosol)
   Genes: ECP03047774_RS02320
   Rhea 29382; KEGG R01968; MetaNetX MNXR102038

53. Ribonucleoside-Diphosphate Reductase (ADP), EC 1.17.4.1
   ADP + Reduced thioredoxin → dADP + H2O + Oxidized thioredoxin  (cytosol)
   Genes: ECP03047774_RS12040 or (ECP03047774_RS14430 and ECP03047774_RS14425 and ECP03047774_RS14435) or ECP03047774_RS12035
   KEGG R02017; MetaNetX MNXR104060

54. adenylate kinase (dATP)
   AMP + dATP ⇌ ADP + dADP  (cytosol)
   Genes: 1116166.3.471_17.peg

55. guanylate kinase (GMPdATP), EC 2.7.4.8
   dATP + GMP ⇌ dADP + GDP  (cytosol)
   Genes: ECP03047774_RS22230 or ECP03047774_RS19615
   MetaNetX MNXR69139

56. Nucleoside-Diphosphate Kinase (ATP:dADP), EC 2.7.4.6
   ATP + dADP ⇌ ADP + dATP  (cytosol)
   Genes: ECP03047774_RS13370
   Rhea 27677; KEGG R01137; MetaNetX MNXR101940

57. ATP:AMP Phosphotransferase Ec:2.7.4.11
   ATP + dAMP(2-) ⇌ ADP + dADP  (cytosol)
   Genes: ECP03047774_RS02290
   MetaNetX MNXR68634

58. Ribonucleoside-Diphosphate Reductase (GDP), EC 1.17.4.1
   GDP + Reduced thioredoxin → dGDP + H2O + Oxidized thioredoxin  (cytosol)
   Genes: ECP03047774_RS12040 or (ECP03047774_RS14430 and ECP03047774_RS14425 and ECP03047774_RS14435) or ECP03047774_RS12035
   KEGG R02019; MetaNetX MNXR104062

59. Ribonucleoside-Diphosphate Reductase (UDP), EC 1.17.4.1
   Reduced thioredoxin + UDP → dUDP + H2O + Oxidized thioredoxin  (cytosol)
   Genes: ECP03047774_RS12040 or (ECP03047774_RS14425 and ECP03047774_RS14430 and ECP03047774_RS14435) or ECP03047774_RS12035
   KEGG R02018; MetaNetX MNXR104066

60. ribonucleoside-triphosphate reductase (ATP), EC 1.17.4.2
   ATP + Reduced thioredoxin → dATP + H2O + Oxidized thioredoxin  (cytosol)
   Genes: ECP03047774_RS23020
   KEGG R02014; MetaNetX MNXR104070

61. ribonucleoside-triphosphate reductase (GTP), EC 1.17.4.2
   GTP + Reduced thioredoxin → dGTP + H2O + Oxidized thioredoxin  (cytosol)
   Genes: ECP03047774_RS23020
   KEGG R02020; MetaNetX MNXR104073

62. Sulfate Adenylyltransferase, EC 2.7.7.4
   ATP + H+ + sulfate → 5-adenylyl sulfate(2-) + Diphosphate  (cytosol)
   Genes: 1116166.3.2927_9.peg or 1116166.3.2928_10.peg
   KEGG R00529; MetaNetX MNXR104240

63. Adenylyl-Sulfate Kinase, EC 2.7.1.25
   5-adenylyl sulfate(2-) + ATP → ADP + H+ + Phosphoadenosine phosphosulfate  (cytosol)
   Genes: 1116166.3.2926.peg
   Rhea 24155; KEGG R00509; MetaNetX MNXR95159

64. Thymidine Kinase (ATP:Thymidine), EC 2.7.1.145, 2.7.1.21
   ATP + Thymidine → ADP + dTMP + H+  (cytosol)
   Genes: ECP03047774_RS06740
   KEGG R01567; MetaNetX MNXR104885

65. UMP Kinase, EC 2.7.4.14, 2.7.4.22, 2.7.4.4
   ATP + UMP ⇌ ADP + UDP  (cytosol)
   KEGG R00158; MetaNetX MNXR105118

66. Adenylosuccinate Synthase, EC 6.3.4.4
   L-aspartate + GTP + IMP → N6-(1,2-Dicarboxyethyl)-AMP + GDP + 2 H+ + phosphate  (cytosol)
   Genes: 1116166.3.4487.peg
   Rhea 15756; KEGG R01135; MetaNetX MNXR95495

67. ITPcytidine 5-phosphotransferase, EC 2.7.4.14
   Cytidine + ITP(3-) → CMP + H+ + IDP(3-)  (cytosol)
   Genes: ECP03047774_RS04710
   MetaNetX MNXR73711

68. Nucleoside-Diphosphate Kinase (ATP:IDP), EC 2.7.4.6
   ATP + IDP(3-) ⇌ ADP + ITP(3-)  (cytosol)
   Genes: ECP03047774_RS13370
   Rhea 30350; KEGG R00722; MetaNetX MNXR101941

69. Guanylate Kinase (GMP:ATP), EC 2.7.4.8
   ATP + GMP ⇌ ADP + GDP  (cytosol)
   Genes: ECP03047774_RS22230 or ECP03047774_RS19615
   Rhea 20783; KEGG R00332; MetaNetX MNXR100144

70. GMP Reductase, EC 1.7.1.7
   GMP + 2 H+ + NADPH → IMP + NADP+ + Ammonium  (cytosol)
   Genes: 1116166.3.101.peg
   Rhea 17188; KEGG R01134; MetaNetX MNXR100382

71. IMP Dehydrogenase, EC 1.1.1.205
   H2O + IMP + NAD+ → H+ + NADH + Xanthosine 5-phosphate  (cytosol)
   Genes: 1116166.3.2623_19.peg
   Rhea 11711; KEGG R01130; MetaNetX MNXR100830

72. GMP Synthase, EC 6.3.5.2
   ATP + L-glutamine + H2O + Xanthosine 5-phosphate → AMP + L-glutamate + GMP + 2 H+ + Diphosphate  (cytosol)
   Genes: 1116166.3.2624_17.peg
   Rhea 11683; KEGG R01231; MetaNetX MNXR100384

73. 5-Nucleotidase (GMP), EC 3.1.3.5
   GMP + H2O → Guanosine + phosphate  (cytosol)
   Genes: ECP03047774_RS02320
   Rhea 27717; KEGG R01227; MetaNetX MNXR100381

74. Guanosine ribohydrolase, EC 3.2.2.1
   Guanosine + H2O → Guanine + D-ribose  (cytosol)
   Genes: ECP03047774_RS00120 or ECP03047774_RS11655
   MetaNetX MNXR69180

75. guanosine kinase, EC 2.7.1.73
   ATP + Guanosine → ADP + GMP + H+  (cytosol)
   Genes: ECP03047774_RS02305
   MetaNetX MNXR2817

76. 5-Nucleotidase (XMP), EC 3.1.3.5
   H2O + Xanthosine 5-phosphate → phosphate + xanthosine  (cytosol)
   Genes: ECP03047774_RS02320
   Rhea 28533; KEGG R02719; MetaNetX MNXR102029

77. Xanthosine hydrolase, EC 3.2.2.8
   H2O + xanthosine → D-ribose + Xanthine  (cytosol)
   Genes: ECP03047774_RS00120 or ECP03047774_RS11655
   MetaNetX MNXR70077

Genes: ECP03047774_RS22905, ECP03047774_RS19940, 1116166.3.471_17.peg, ECP03047774_RS02290, ECP03047774_RS16705, ECP03047774_RS20675, ECP03047774_RS16600, 1116166.3.2926.peg, 1116166.3.4487.peg, ECP03047774_RS10750, ECP03047774_RS00230, ECP03047774_RS22910, ECP03047774_RS15025, ECP03047774_RS11165, ECP03047774_RS04710, ECP03047774_RS08685, ECP03047774_RS11160, ECP03047774_RS19615, ECP03047774_RS22230, ECP03047774_RS06115, ECP03047774_RS06740, ECP03047774_RS24230, 1116166.3.101.peg, 1116166.3.2624_17.peg, ECP03047774_RS00120, ECP03047774_RS11655, ECP03047774_RS02305, ECP03047774_RS20530, ECP03047774_RS01365, ECP03047774_RS15565, ECP03047774_RS15570, 1116166.3.2623_19.peg, ECP03047774_RS13370, 1116166.3.2635_16.peg, ECP03047774_RS02320, ECP03047774_RS15045, ECP03047774_RS19625, ECP03047774_RS12825, ECP03047774_RS12040, ECP03047774_RS14430, ECP03047774_RS14425, ECP03047774_RS14435, ECP03047774_RS12035, ECP03047774_RS23020, 1116166.3.2927_9.peg, 1116166.3.2928_10.peg, 1116166.3.3014_20.peg

Subsystem: Nucleotide interconversion